Pathway: Nucleotide metabolism - Chlorobium phaeovibrioides
KEGG pathway pvi01232
Organism: Chlorobium phaeovibrioides (Prokaryotes > Bacteria > Chlorobiota > Chlorobium)
Genes are placed on KEGG's reference pathway by orthology. The organism may not use every step.
Class: Pathway map

Guanine ribonucleotide biosynthesis, IMP => GDP,GTP (module M00050, complete in this genome)
Step 1: IMP => Xanthosine 5'-phosphate. IMP + NAD+ + H2O <=> Xanthosine 5'-phosphate + NADH + H+ (R01130, EC 1.1.1.205). Catalysed by IMP dehydrogenase: Cvib_1056.
Step 2: Xanthosine 5'-phosphate => GMP. ATP + Xanthosine 5'-phosphate + Ammonia <=> AMP + Diphosphate + GMP (R01230, EC 6.3.5.2). Catalysed by GMP synthase (glutamine-hydrolysing): Cvib_1589. Alternatively: ATP + Xanthosine 5'-phosphate + L-Glutamine + H2O <=> AMP + Diphosphate + GMP + L-Glutamate (R01231, EC 6.3.5.2). Catalysed by GMP synthase (glutamine-hydrolysing): Cvib_1589.
Step 3: GMP <=> GDP. ATP + GMP <=> ADP + GDP (R00332, EC 2.7.4.8). Catalysed by guanylate kinase: Cvib_1555.
Step 4: GDP <=> GTP. ATP + GDP <=> ADP + GTP (R00330, EC 2.7.4.6). Catalysed by nucleoside-diphosphate kinase: Cvib_0295.

Pyrimidine ribonucleotide biosynthesis, UMP => UDP/UTP,CDP/CTP (module M00052, complete in this genome)
Step 1: UMP <=> UDP. ATP + UMP <=> ADP + UDP (R00158, EC 2.7.4.22). Catalysed by uridylate kinase: Cvib_0460.
Step 2: UDP <=> UTP. ATP + UDP <=> ADP + UTP (R00156, EC 2.7.4.6). Catalysed by nucleoside-diphosphate kinase: Cvib_0295.
Step 3: UTP => CTP. ATP + UTP + Ammonia <=> ADP + Orthophosphate + CTP (R00571, EC 6.3.4.2). Catalysed by CTP synthase: Cvib_0173. Alternatively: ATP + UTP + L-Glutamine + H2O <=> ADP + Orthophosphate + CTP + L-Glutamate (R00573, EC 6.3.4.2). Catalysed by CTP synthase: Cvib_0173.
Step 4: CTP <=> CDP. ATP + CDP <=> ADP + CTP (R00570, EC 2.7.4.6). Catalysed by nucleoside-diphosphate kinase: Cvib_0295.

Adenine ribonucleotide biosynthesis, IMP => ADP,ATP (module M00049, complete in this genome)
Step 1: IMP => N6-(1,2-Dicarboxyethyl)-AMP. GTP + IMP + L-Aspartate <=> GDP + Orthophosphate + N6-(1,2-Dicarboxyethyl)-AMP (R01135, EC 6.3.4.4). Catalysed by adenylosuccinate synthase: Cvib_0279.
Step 2: N6-(1,2-Dicarboxyethyl)-AMP => AMP. N6-(1,2-Dicarboxyethyl)-AMP <=> Fumarate + AMP (R01083, EC 4.3.2.2). Catalysed by adenylosuccinate lyase: Cvib_0800.
Step 3: AMP <=> ADP. ATP + AMP <=> 2 ADP (R00127, EC 2.7.4.3). Catalysed by adenylate kinase: Cvib_0952.
Step 4: ADP <=> ATP. ATP + NDP <=> ADP + Nucleoside triphosphate (R00331, EC 2.7.4.6). Catalysed by nucleoside-diphosphate kinase: Cvib_0295.

Deoxyribonucleotide biosynthesis, ADP/GDP/CDP/UDP => dATP/dGTP/dCTP/dUTP (module M00053, partly present)
Step 1: ADP => dADP. dADP + Thioredoxin disulfide + H2O <=> Thioredoxin + ADP (R02017, EC 1.17.4.1). Catalysed by ribonucleoside-diphosphate reductase alpha chain: Cvib_1199.
Step 2: dADP <=> dATP. ATP + dADP <=> ADP + dATP (R01137, EC 2.7.4.6). Catalysed by nucleoside-diphosphate kinase: Cvib_0295.
Step 3: New starting compound: GDP => dGDP. dGDP + Thioredoxin disulfide + H2O <=> GDP + Thioredoxin (R02019, EC 1.17.4.1). Catalysed by ribonucleoside-diphosphate reductase alpha chain: Cvib_1199.
Step 4: dGDP <=> dGTP. ATP + dGDP <=> ADP + dGTP (R01857, EC 2.7.4.6). Catalysed by nucleoside-diphosphate kinase: Cvib_0295.
Step 5: New starting compound: CDP => dCDP. dCDP + Thioredoxin disulfide + H2O <=> Thioredoxin + CDP (R02024, EC 1.17.4.1). Catalysed by ribonucleoside-diphosphate reductase alpha chain: Cvib_1199.
Step 6: dCDP <=> dCTP. ATP + dCDP <=> ADP + dCTP (R02326, EC 2.7.4.6). Catalysed by nucleoside-diphosphate kinase: Cvib_0295.
Step 7: New starting compound: UDP <=> dUDP. dUDP + Thioredoxin disulfide + H2O <=> Thioredoxin + UDP (R02018, EC 1.17.4.1). Catalysed by ribonucleoside-diphosphate reductase alpha chain: Cvib_1199.
Step 8: dUDP <=> dUTP. ATP + dUDP <=> ADP + dUTP (R02331, EC 2.7.4.6). Catalysed by nucleoside-diphosphate kinase: Cvib_0295.

Pyrimidine deoxyribonucleotide biosynthesis, UDP => dTTP (module M00938, partly present)
Step 1: UDP <=> dUDP. Reaction R02018 (Cvib_1199), as in step 7 of module M00053.
Step 2: dUDP <=> dUTP. Reaction R02331 (Cvib_0295), as in step 8 of module M00053.
Step 3: dUTP => dUMP. dUTP + H2O <=> dUMP + Diphosphate (R02100, EC 3.6.1.23). Catalysed by dUTP diphosphatase: Cvib_1236.
Step 4: dUMP => dTMP. 5,10-Methylenetetrahydrofolate + dUMP + NADPH + H+ <=> Tetrahydrofolate + dTMP + NADP+ (R06613, EC 2.1.1.148). Catalysed by thymidylate synthase (FAD): Cvib_0423.
Step 5: dTMP => dTDP. ATP + dTMP <=> ADP + dTDP (R02094, EC 2.7.4.9). Catalysed by dTMP kinase: Cvib_1045.
Step 6: dTDP <=> dTTP. ATP + dTDP <=> ADP + dTTP (R02093, EC 2.7.4.6). Catalysed by nucleoside-diphosphate kinase: Cvib_0295.

Adenine ribonucleotide degradation, AMP => Urate (module M00958, partly present)
Step 1: AMP => IMP. Reaction R00181. No gene is listed for this step.
Step 2: IMP => Inosine. IMP + H2O <=> Inosine + Orthophosphate (R01126, EC 3.1.3.5). Catalysed by 5'-nucleotidase: Cvib_0117; 5'/3'-nucleotidase: Cvib_0420.
Step 3: From the substrate of step 1: AMP => Adenosine. AMP + H2O <=> Adenosine + Orthophosphate (R00183, EC 3.1.3.5). Catalysed by 5'-nucleotidase: Cvib_0117; 5'/3'-nucleotidase: Cvib_0420.
Step 4: Adenosine => Inosine. Adenosine + H2O <=> Inosine + Ammonia (R01560, EC 3.5.4.4). Catalysed by purine-nucleoside/S-methyl-5'-thioadenosine phosphorylase / adenosine deaminase: Cvib_1746.
Step 5: Inosine <=> Hypoxanthine. Inosine + Orthophosphate <=> Hypoxanthine + alpha-D-Ribose 1-phosphate (R01863, EC 2.4.2.1). Catalysed by purine-nucleoside phosphorylase: Cvib_0533; purine-nucleoside/S-methyl-5'-thioadenosine phosphorylase / adenosine deaminase: Cvib_1746.
Step 6: Hypoxanthine => Xanthine. Reaction R01768 or R01769. No gene is listed for this step.
Step 7: Xanthine => Urate. Reaction R02103 or R02107. No gene is listed for this step.

Guanine ribonucleotide degradation, GMP => Urate (module M00959, partly present)
Step 1: GMP => Guanosine. GMP + H2O <=> Guanosine + Orthophosphate (R01227, EC 3.1.3.5). Catalysed by 5'-nucleotidase: Cvib_0117; 5'/3'-nucleotidase: Cvib_0420.
Step 2: Guanosine <=> Guanine. Guanosine + Orthophosphate <=> Guanine + alpha-D-Ribose 1-phosphate (R02147, EC 2.4.2.1). Catalysed by purine-nucleoside phosphorylase: Cvib_0533; purine-nucleoside/S-methyl-5'-thioadenosine phosphorylase / adenosine deaminase: Cvib_1746.
Step 3: Guanine => Xanthine. Reaction R01676. No gene is listed for this step.
Step 4: Xanthine => Urate. Reaction R02103 or R02107. No gene is listed for this step.

Further reactions
  Adenine <=> AMP. AMP + Diphosphate <=> Adenine + 5-Phospho-alpha-D-ribose 1-diphosphate (R00190, EC 2.4.2.7). Catalysed by adenine phosphoribosyltransferase: Cvib_1509.
  dGMP => Deoxyguanosine. dGMP + H2O <=> Deoxyguanosine + Orthophosphate (R01968, EC 3.1.3.5). Catalysed by 5'-nucleotidase: Cvib_0117; 5'/3'-nucleotidase: Cvib_0420.
  Deoxyguanosine <=> Guanine. Deoxyguanosine + Orthophosphate <=> Guanine + 2-Deoxy-D-ribose 1-phosphate (R01969, EC 2.4.2.1). Catalysed by purine-nucleoside phosphorylase: Cvib_0533.
  dGMP <=> dGDP. ATP + dGMP <=> ADP + dGDP (R02090, EC 2.7.4.8). Catalysed by guanylate kinase: Cvib_1555.
  UMP => Uridine. UMP + H2O <=> Uridine + Orthophosphate (R00963, EC 3.1.3.5). Catalysed by 5'-nucleotidase: Cvib_0117; 5'/3'-nucleotidase: Cvib_0420.
  Uridine => UMP. ATP + Uridine <=> ADP + UMP (R00964, EC 2.7.1.48). Catalysed by uridine kinase: Cvib_0054.
  Uridine => UMP. GTP + Uridine <=> GDP + UMP (R00968, EC 2.7.1.48). Catalysed by uridine kinase: Cvib_0054.
  CMP => Cytidine. CMP + H2O <=> Cytidine + Orthophosphate (R00511, EC 3.1.3.5). Catalysed by 5'-nucleotidase: Cvib_0117; 5'/3'-nucleotidase: Cvib_0420.
  Cytidine => CMP. ATP + Cytidine <=> ADP + CMP (R00513, EC 2.7.1.48). Catalysed by uridine kinase: Cvib_0054.
  CMP <=> CDP. ATP + CMP <=> ADP + CDP (R00512, EC 2.7.4.25). Catalysed by CMP/dCMP kinase: Cvib_1515.
  Cytidine => CMP. GTP + Cytidine <=> GDP + CMP (R00517, EC 2.7.1.48). Catalysed by uridine kinase: Cvib_0054.
  dCMP => dUMP. dCMP + H2O <=> dUMP + Ammonia (R01663, EC 3.5.4.12). Catalysed by dCMP deaminase: Cvib_1106.
  dUMP => dUDP. ATP + dUMP <=> ADP + dUDP (R02098, EC 2.7.4.9). Catalysed by dTMP kinase: Cvib_1045.
  dUMP => Deoxyuridine. dUMP + H2O <=> Deoxyuridine + Orthophosphate (R02102, EC 3.1.3.5). Catalysed by 5'-nucleotidase: Cvib_0117; 5'/3'-nucleotidase: Cvib_0420.
  dCMP => Deoxycytidine. dCMP + H2O <=> Deoxycytidine + Orthophosphate (R01664, EC 3.1.3.5). Catalysed by 5'-nucleotidase: Cvib_0117; 5'/3'-nucleotidase: Cvib_0420.
  dCMP <=> dCDP. ATP + dCMP <=> ADP + dCDP (R01665, EC 2.7.4.25). Catalysed by CMP/dCMP kinase: Cvib_1515.
  dTMP => Thymidine. dTMP + H2O <=> Thymidine + Orthophosphate (R01569, EC 3.1.3.5). Catalysed by 5'-nucleotidase: Cvib_0117; 5'/3'-nucleotidase: Cvib_0420.
  dTTP => dTMP. dTTP + H2O <=> dTMP + Diphosphate (R11323, EC 3.6.1.-). Catalysed by nucleoside triphosphate pyrophosphatase: Cvib_0777.
  Adenosine <=> Adenine. Adenosine + Orthophosphate <=> Adenine + alpha-D-Ribose 1-phosphate (R01561, EC 2.4.2.1). Catalysed by purine-nucleoside phosphorylase: Cvib_0533; purine-nucleoside/S-methyl-5'-thioadenosine phosphorylase / adenosine deaminase: Cvib_1746.
  Xanthosine 5'-phosphate => Xanthosine. Xanthosine 5'-phosphate + H2O <=> Xanthosine + Orthophosphate (R02719, EC 3.1.3.5). Catalysed by 5'-nucleotidase: Cvib_0117; 5'/3'-nucleotidase: Cvib_0420.
  Xanthosine <=> Xanthine. Xanthosine + Orthophosphate <=> Xanthine + alpha-D-Ribose 1-phosphate (R02297, EC 2.4.2.1). Catalysed by purine-nucleoside phosphorylase: Cvib_0533.
  ATP => dATP. ATP + Formate <=> dATP + CO2 + H2O (R11634, EC 1.1.98.6). Catalysed by ribonucleoside-triphosphate reductase (formate): Cvib_0807.
  GTP => dGTP. GTP + Formate <=> dGTP + CO2 + H2O (R11633, EC 1.1.98.6). Catalysed by ribonucleoside-triphosphate reductase (formate): Cvib_0807.
  UTP => UMP. UTP + H2O <=> UMP + Diphosphate (R00662, EC 3.6.1.-). Catalysed by nucleoside triphosphate pyrophosphatase: Cvib_0777.
  UTP => dUTP. UTP + Formate <=> dUTP + CO2 + H2O (R11635, EC 1.1.98.6). Catalysed by ribonucleoside-triphosphate reductase (formate): Cvib_0807.
  CTP => CMP. CTP + H2O <=> CMP + Diphosphate (R00515, EC 3.6.1.-). Catalysed by nucleoside triphosphate pyrophosphatase: Cvib_0777.
  CTP => dCTP. CTP + Formate <=> dCTP + CO2 + H2O (R11636, EC 1.1.98.6). Catalysed by ribonucleoside-triphosphate reductase (formate): Cvib_0807.
  XTP => Xanthosine 5'-phosphate. XTP + H2O <=> Xanthosine 5'-phosphate + Diphosphate (R02720, EC 3.6.1.66). Catalysed by XTP/dITP diphosphohydrolase: Cvib_0493.
  dIDP <=> dITP. ATP + dIDP <=> ADP + dITP (R03530, EC 2.7.4.6). Catalysed by nucleoside-diphosphate kinase: Cvib_0295.
  dITP => 2'-Deoxyinosine 5'-phosphate. dITP + H2O <=> 2'-Deoxyinosine 5'-phosphate + Diphosphate (R03531, EC 3.6.1.66). Catalysed by XTP/dITP diphosphohydrolase: Cvib_0493.
  2'-Deoxyinosine 5'-phosphate => Deoxyinosine. 2'-Deoxyinosine 5'-phosphate + H2O <=> Deoxyinosine + Orthophosphate (R12958, EC 3.1.3.5). Catalysed by 5'-nucleotidase: Cvib_0117; 5'/3'-nucleotidase: Cvib_0420.
  Deoxyinosine <=> Hypoxanthine. Deoxyinosine + Orthophosphate <=> Hypoxanthine + 2-Deoxy-D-ribose 1-phosphate (R02748, EC 2.4.2.1). Catalysed by purine-nucleoside phosphorylase: Cvib_0533.
  IDP <=> ITP. ATP + IDP <=> ADP + ITP (R00722, EC 2.7.4.6). Catalysed by nucleoside-diphosphate kinase: Cvib_0295.
  dAMP <=> dADP. ATP + dAMP <=> ADP + dADP (R01547, EC 2.7.4.3). Catalysed by adenylate kinase: Cvib_0952.
  dAMP => Deoxyadenosine. dAMP + H2O <=> Deoxyadenosine + Orthophosphate (R02088, EC 3.1.3.5). Catalysed by 5'-nucleotidase: Cvib_0117; 5'/3'-nucleotidase: Cvib_0420.
  Deoxyadenosine <=> Adenine. Deoxyadenosine + Orthophosphate <=> Adenine + 2-Deoxy-D-ribose 1-phosphate (R02557, EC 2.4.2.1). Catalysed by purine-nucleoside phosphorylase: Cvib_0533.

Modules complete in this genome
  Adenine ribonucleotide biosynthesis, IMP => ADP,ATP (M00049)
  Guanine ribonucleotide biosynthesis, IMP => GDP,GTP (M00050)
  Pyrimidine ribonucleotide biosynthesis, UMP => UDP/UTP,CDP/CTP (M00052)
